A KEGG organism pathway
Organism: Pseudomonas chlororaphis PCL1606 (Prokaryotes > Bacteria > other Gammaproteobacteria > Pseudomonas)
The steps and any description are KEGG's general ones. This genome's genes are matched to them by orthology.
Only part of this genome's gene assignments is listed here.

## Reaction sequence 1
1. Uracil <=> 5,6-Dihydrouracil. 5,6-Dihydrouracil + NAD+ <=> Uracil + NADH + H+ (R00977, EC 1.3.1.1). Catalysed by dihydropyrimidine dehydrogenase (NAD+) subunit PreT: PCL1606_36620; dihydropyrimidine dehydrogenase (NAD+) subunit PreA: PCL1606_36630.
2. 5,6-Dihydrouracil => 3-Ureidopropionate. 5,6-Dihydrouracil + H2O <=> 3-Ureidopropionate (R02269, EC 3.5.2.2). Catalysed by dihydropyrimidinase: PCL1606_36610.
3. 3-Ureidopropionate => beta-Alanine. 3-Ureidopropionate + H2O <=> beta-Alanine + CO2 + Ammonia (R00905, EC 3.5.1.6). Catalysed by beta-ureidopropionase / N-carbamoyl-L-amino-acid hydrolase: PCL1606_20280, PCL1606_22180, PCL1606_30290, PCL1606_36590.
4. New starting compound: Thymine => (R)-5,6-Dihydrothymine. (R)-5,6-Dihydrothymine + NAD+ <=> Thymine + NADH + H+ (R11026, EC 1.3.1.1). Catalysed by dihydropyrimidine dehydrogenase (NAD+) subunit PreT: PCL1606_36620; dihydropyrimidine dehydrogenase (NAD+) subunit PreA: PCL1606_36630.
5. (R)-5,6-Dihydrothymine => (R)-3-Ureidoisobutyrate. (R)-5,6-Dihydrothymine + H2O <=> (R)-3-Ureidoisobutyrate (R03055, EC 3.5.2.2). Catalysed by dihydropyrimidinase: PCL1606_36610.
6. (R)-3-Ureidoisobutyrate => (R)-3-Amino-2-methylpropanoate. (R)-3-Ureidoisobutyrate + H2O <=> (R)-3-Amino-2-methylpropanoate + CO2 + Ammonia (R04666, EC 3.5.1.6). Catalysed by beta-ureidopropionase / N-carbamoyl-L-amino-acid hydrolase: PCL1606_20280, PCL1606_22180, PCL1606_30290, PCL1606_36590.

## Reaction sequence 2 (genes listed for only part of it)
1. L-Valine <=> 3-Methyl-2-oxobutanoic acid. L-Valine + 2-Oxoglutarate <=> 3-Methyl-2-oxobutanoic acid + L-Glutamate (R01214, EC 2.6.1.42). Catalysed by branched-chain amino acid aminotransferase: PCL1606_36780.
2. 3-Methyl-2-oxobutanoic acid => 2-Dehydropantoate. 5,10-Methylenetetrahydrofolate + 3-Methyl-2-oxobutanoic acid + H2O <=> Tetrahydrofolate + 2-Dehydropantoate (R01226, EC 2.1.2.11). Catalysed by 3-methyl-2-oxobutanoate hydroxymethyltransferase: PCL1606_09910, PCL1606_10360.
3. 2-Dehydropantoate <=> (R)-Pantoate. (R)-Pantoate + NADP+ <=> 2-Dehydropantoate + NADPH + H+ (R02472, EC 1.1.1.169). Catalysed by 2-dehydropantoate 2-reductase: PCL1606_14860, PCL1606_19050, PCL1606_35170.
4. New starting compound: L-Aspartate => beta-Alanine. Reaction R00489.
5. (R)-Pantoate + beta-Alanine => Pantothenate. ATP + (R)-Pantoate + beta-Alanine <=> AMP + Diphosphate + Pantothenate (R02473, EC 6.3.2.1). Catalysed by pantoate--beta-alanine ligase: PCL1606_09900.

## Further reactions
  D-4'-Phosphopantothenate => (R)-4'-Phosphopantothenoyl-L-cysteine. CTP + D-4'-Phosphopantothenate + L-Cysteine <=> CMP + Diphosphate + (R)-4'-Phosphopantothenoyl-L-cysteine (R04231, EC 6.3.2.5). Catalysed by phosphopantothenoylcysteine decarboxylase / phosphopantothenate---cysteine ligase: PCL1606_01480.
  (R)-4'-Phosphopantothenoyl-L-cysteine => Pantetheine 4'-phosphate. (R)-4'-Phosphopantothenoyl-L-cysteine <=> Pantetheine 4'-phosphate + CO2 (R03269, EC 4.1.1.36). Catalysed by phosphopantothenoylcysteine decarboxylase / phosphopantothenate---cysteine ligase: PCL1606_01480.
  Pantetheine 4'-phosphate <=> Dephospho-CoA. ATP + Pantetheine 4'-phosphate <=> Diphosphate + Dephospho-CoA (R03035, EC 2.7.7.3). Catalysed by pantetheine-phosphate adenylyltransferase: PCL1606_03410.
  Dephospho-CoA => CoA. ATP + Dephospho-CoA <=> ADP + CoA (R00130, EC 2.7.1.24). Catalysed by dephospho-CoA kinase: PCL1606_09790.
  3-Aminopropanal => beta-Alanine. 3-Aminopropanal + NAD+ + H2O <=> beta-Alanine + NADH + H+ (R00904, EC 1.2.1.3). Catalysed by aldehyde dehydrogenase (NAD+): PCL1606_34590, PCL1606_35160.
  Pantetheine 4'-phosphate <=> Dephospho-CoA. Dephospho-CoA + H2O <=> Pantetheine 4'-phosphate + AMP (R03036, EC 3.6.1.9). Catalysed by nucleoside triphosphate diphosphatase: PCL1606_17360.
  CoA + Apo-[acyl-carrier protein] => Acyl-carrier protein + Adenosine 3',5'-bisphosphate. CoA + Apo-[acyl-carrier protein] <=> Adenosine 3',5'-bisphosphate + Acyl-carrier protein (R01625, EC 2.7.8.7). Catalysed by enterobactin synthetase component D / holo-[acyl-carrier protein] synthase: PCL1606_17110.
  Acyl-carrier protein => Pantetheine 4'-phosphate + Apo-[acyl-carrier protein]. Acyl-carrier protein + H2O <=> Pantetheine 4'-phosphate + Apo-[acyl-carrier protein] (R01623, EC 3.1.4.14). Catalysed by acyl carrier protein phosphodiesterase: PCL1606_47430.
  Pyruvate => (S)-2-Acetolactate. (S)-2-Acetolactate + CO2 <=> 2 Pyruvate (R00226, EC 2.2.1.6). Catalysed by acetolactate synthase I/II/III large subunit: PCL1606_10160, PCL1606_14430; acetolactate synthase I/III small subunit: PCL1606_10170.
  (S)-2-Acetolactate => (R)-2,3-Dihydroxy-3-methylbutanoate. (R)-2,3-Dihydroxy-3-methylbutanoate + NADP+ <=> (S)-2-Acetolactate + NADPH + H+ (R04439, EC 1.1.1.86). Catalysed by ketol-acid reductoisomerase: PCL1606_10180.
  (R)-2,3-Dihydroxy-3-methylbutanoate => 3-Methyl-2-oxobutanoic acid. (R)-2,3-Dihydroxy-3-methylbutanoate <=> 3-Methyl-2-oxobutanoic acid + H2O (R04441, EC 4.2.1.9). Catalysed by dihydroxy-acid dehydratase: PCL1606_03340.

The pathway described above: Pantothenate and CoA biosynthesis - Pseudomonas chlororaphis PCL1606
KEGG pathway pcz00770
Class: Metabolism > Metabolism of cofactors and vitamins

## Modules complete in this genome
  Valine/isoleucine biosynthesis, pyruvate => valine / 2-oxobutanoate => isoleucine (M00019)
  Pyrimidine degradation, uracil => beta-alanine, thymine => 3-aminoisobutanoate (M00046)
